iCN718 strain model 470.1294: Histidine metabolism
Organism: Acinetobacter baumannii strain 470.1294
18 reactions and 27 genes.

1. ATP phosphoribosyltransferase (ATPPRT), EC 2.4.2.17
   ATP C10H12N5O13P3 + 5-Phospho-alpha-D-ribose 1-diphosphate => Diphosphate + 1-(5-Phosphoribosyl)-ATP  (cytosol)
   Genes: ABAYE2593 or ABAYE3132

2. Phosphoribosyl-ATP pyrophosphatase (PRATPP), EC 3.6.1.31
   H2O + 1-(5-Phosphoribosyl)-ATP => H+ + Diphosphate + 1-(5-Phosphoribosyl)-AMP  (cytosol)
   Genes: ABAYE3428

3. Phosphoribosyl-AMP cyclohydrolase (PRAMPC), EC 3.5.4.19
   H2O + 1-(5-Phosphoribosyl)-AMP => 1-(5-Phosphoribosyl)-5-[(5-phosphoribosylamino)methylideneamino]imidazole-4-carboxamide  (cytosol)
   Genes: ABAYE3428

4. 1-(5-phosphoribosyl)-5-[(5-phosphoribosylamino)methylideneamino)imidazole-4-carboxamide isomerase (PRMICI), EC 5.3.1.16
   1-(5-Phosphoribosyl)-5-[(5-phosphoribosylamino)methylideneamino]imidazole-4-carboxamide => 5-[(5-phospho-1-deoxyribulos-1-ylamino)methylideneamino]-1-(5-phosphoribosyl)imidazole-4-carboxamide  (cytosol)
   Genes: ABAYE0250

5. Imidazole-glycerol-3-phosphate synthase (IG3PS), EC 2.4.2.-, 4.1.3.-, 4.3.2.
   L-Glutamine + 5-[(5-phospho-1-deoxyribulos-1-ylamino)methylideneamino]-1-(5-phosphoribosyl)imidazole-4-carboxamide => 5-Amino-1-(5-Phospho-D-ribosyl)imidazole-4-carboxamide + D-erythro-1-(Imidazol-4-yl)glycerol 3-phosphate + L-Glutamate + H+  (cytosol)
   Genes: ABAYE0243 or ABAYE0253

6. Imidazoleglycerol-phosphate dehydratase (IGPDH), EC 4.2.1.19
   D-erythro-1-(Imidazol-4-yl)glycerol 3-phosphate => H2O + 3-(Imidazol-4-yl)-2-oxopropyl phosphate  (cytosol)
   Genes: ABAYE0254

7. Histidinol-phosphate transaminase (HSTPT), EC 2.6.1.9
   L-Glutamate + 3-(Imidazol-4-yl)-2-oxopropyl phosphate => 2-Oxoglutarate + L-Histidinol phosphate  (cytosol)
   Genes: ABAYE3130

8. Histidinol-phosphatase (HISTP), EC 3.1.3.15
   H2O + L-Histidinol phosphate => L-Histidinol + Phosphate  (cytosol)

9. Histidinol dehydrogenase (HISTD), EC 1.1.1.23
   H2O + L-Histidinol + 2 NAD+ => 3 H+ + L-Histidine + 2 NADH  (cytosol)
   Genes: ABAYE3131

10. HnRNP arginine N methyltransferase (ARMT), EC 2.1.1.-
   S-Adenosyl-L-methionine + L-Histidine => N pai Methyl L histidine C7H11N3O2 + S-Adenosyl-L-homocysteine + H+  (cytosol)
   Genes: ABAYE0624 or ABAYE2481 or ABAYE2566 or ABAYE2771 or ABAYE2871

11. Histidyl-tRNA synthetase (HISTRS), EC 6.1.1.21
   ATP C10H12N5O13P3 + L-Histidine + TRNA(His) => AMP C10H12N5O7P + L-Histidyl-tRNA(His) + Diphosphate  (cytosol)
   Genes: ABAYE3262

12. Histidase r (HISDr), EC 4.3.1.3
   L-Histidine => Ammonium + Urocanate  (cytosol)
   Genes: ABAYE0076

13. Urocanase (URCN), EC 4.2.1.49
   H2O + Urocanate => 4-Imidazolone-5-propanoate  (cytosol)
   Genes: ABAYE0075

14. Imidazolonepropionase (IZPN), EC 3.5.2, 3.5.2.7
   4-Imidazolone-5-propanoate + H2O => N-Formimidoyl-L-glutamate + H+  (cytosol)
   Genes: ABAYE0078

15. Formimidoylglutamase (FGLU), EC 3.5.3.8
   N-Formimidoyl-L-glutamate + H2O + H+ => Formamide + L-Glutamate  (cytosol)
   Genes: ABAYE0079

16. Histidine decarboxylase (HDC), EC 4.1.1.22, 4.1.1.28
   2 H+ + L-Histidine <=> CO2 + Histamine extracellular  (cytosol)
   Genes: ABAYE1098

17. Imidazole acetaldeyde dehydrogenase (IMACTD), EC 1.2.1.3
   H2O + Imidazole-4-acetaldehyde + NAD+ => 2 H+ + Imidazole-4-acetate + NADH  (cytosol)
   Genes: ABAYE1028 or ABAYE1460 or ABAYE2837

18. FBFMO
   2 Hydantoin-propionate <=> 2 Imidazole-4-acetate + O2  (cytosol)
   Genes: ABAYE0129 or ABAYE0435 or ABAYE2606 or ABAYE2614